Organism: Pseudomonas aeruginosa
Category: Metabolite Pathway / Metabolic
Propagated by homology from SMP0001137

Reactions:
1. Dihydroxyacetone phosphate + Hydrogen Ion + NADPH => NADP + Glycerol 3-phosphate; catalyst: glycerol-3-phosphate dehydrogenase (aerobic); EC 1.1.1.94
2. Glycerol 3-phosphate + 9,10-Methylenetetradecanoyl-CoA => Coenzyme A + LPA(15:0cycw5/0:0); catalyst: Glycerol-3-phosphate acyltransferase (plsB)
3. LPA(15:0cycw5/0:0) + acyl-[acp] => a holo-[acyl-carrier protein] + PA(15:0cycw5/16:1(9Z)); EC 2.3.1.51
4. Cytidine triphosphate + Hydrogen Ion + PA(15:0cycw5/16:1(9Z)) => CDP-DG(15:0cycw5/16:1(9Z)) + Pyrophosphate
5. L-Serine + CDP-DG(15:0cycw5/16:1(9Z)) => Cytidine monophosphate + Hydrogen Ion + PS(15:0cycw5/16:1(9Z))
6. Hydrogen Ion + PS(15:0cycw5/16:1(9Z)) => Carbon dioxide + PE(15:0cycw5/16:1(9Z)); catalyst: Phosphatidylserine decarboxylase proenzyme (psd)
7. LPA(15:0cycw5/0:0) + Palmitoleyl-CoA => Coenzyme A + PA(15:0cycw5/16:1(9Z))
8. acyl-[acp] + Glycerol 3-phosphate => a holo-[acyl-carrier protein] + LPA(15:0cycw5/0:0); catalyst: Glycerol-3-phosphate acyltransferase (plsB); EC 2.3.1.15
9. CDP-DG(15:0cycw5/17:0cycw7) + Glycerol 3-phosphate => Cytidine monophosphate + Hydrogen Ion + PGP(15:0cycw5/17:0cycw7); EC 2.7.8.5
10. Water + PGP(15:0cycw5/17:0cycw7) => PG(15:0cycw5/17:0cycw7) + Phosphate; catalyst: phosphatidylglycerophosphatase
11. PG(15:0cycw5/17:0cycw7) + PE(15:0cycw5/16:1(9Z)) => Ethanolamine + CL(15:0cycw5/16:1(9Z)/15:0cycw5/17:0cycw7)
12. PG(15:0cycw5/17:0cycw7) + PG(15:0cycw5/16:1(9Z)) => Glycerol + CL(15:0cycw5/16:1(9Z)/15:0cycw5/17:0cycw7); catalyst: cardiolipin synthase (clsA); EC 2.7.8.-

Linked pathways:
Glycolysis and Pyruvate Dehydrogenase (SMP0000807) via Dihydroxyacetone phosphate

Proteins:
Cardiolipin synthase A (clsA, B7V5T6); acyl-[acp]; Phosphatidylserine decarboxylase proenzyme (psd, A6VD70); Glycerol-3-phosphate acyltransferase (plsB, B7V2U0)

Metabolites:
9,10-Methylenetetradecanoyl-CoA; CDP-DG(15:0cycw5/16:1(9Z)); CDP-DG(15:0cycw5/17:0cycw7); CL(15:0cycw5/16:1(9Z)/15:0cycw5/17:0cycw7); Carbon dioxide; Coenzyme A; Cytidine monophosphate; Cytidine triphosphate; Dihydroxyacetone phosphate; Ethanolamine; Glycerol; Glycerol 3-phosphate; Hydrogen Ion; L-Serine; LPA(15:0cycw5/0:0); NADP; NADPH; PA(15:0cycw5/16:1(9Z)); PE(15:0cycw5/16:1(9Z)); PG(15:0cycw5/16:1(9Z)); PG(15:0cycw5/17:0cycw7); PGP(15:0cycw5/17:0cycw7); PS(15:0cycw5/16:1(9Z)); Palmitoleyl-CoA; Phosphate; Pyrophosphate; Water; a holo-[acyl-carrier protein]

Description:
Phospholipids are membrane components in P. aeruginosa. All phospholipids contain sn-glycerol-3-phosphate esterified with fatty acids at the sn-1 and sn-2 positions. The reaction starts from a glycerone phosphate (dihydroxyacetone phosphate) produced in glycolysis. The glycerone phosphate is transformed into an sn-glycerol 3-phosphate (glycerol 3 phosphate) by NADPH-driven glycerol-3-phosphate dehydrogenase. sn-Glycerol 3-phosphate is transformed to a 1-acyl-sn-glycerol 3-phosphate (lysophosphatidic acid). This can be achieved by an sn-glycerol-3-phosphate acyltransferase that interacts either with a long-chain acyl-CoA or with an acyl-[acp]. The 1-acyl-sn-glycerol 3-phosphate is transformed into a 1,2-diacyl-sn-glycerol 3-phosphate (phosphatidic acid) through a 1-acylglycerol-3-phosphate O-acyltransferase. This compound is then converted into a CPD-diacylglycerol through a CTP phosphatidate cytididyltransferase. CPD-diacylglycerol can be transformed either into an L-1-phosphatidylserine or an L-1-phosphatidylglycerol-phosphate through a phosphatidylserine synthase or a phosphatidylglycerophosphate synthase, respectively. The L-1-phosphatidylserine transforms into L-1-phosphatidylethanolamine through a phosphatidylserine decarboxylase. On the other hand, L-1-phosphatidylglycerol-phosphate gets transformed into an L-1-phosphatidyl-glycerol through a phosphatidylglycerophosphatase. These 2 products combine to produce a cardiolipin and an ethanolamine. The L-1 phosphatidyl-glycerol can also interact with cardiolipin synthase resulting in a glycerol and a cardiolipin.

References:
PMID 17038190, PMID 28767643, PMID 8654980, PMID 10984043, PMID 19047519

Pathway: Phospholipid Biosynthesis CL(15:0cycw5/16:1(9Z)/15:0cycw5/17:0cycw7) (SMP0121449, PW122757)